Rubrobacter_xylanophilus_DSM_9941_SEED_model (yw595/SEED): Methionine Biosynthesis
Organism: Rubrobacter xylanophilus DSM 9941
10 reactions and 14 genes.

1. 5-methyltetrahydrofolate:NAD+ oxidoreductase (rxn04954), EC 1.5.1.20
   NAD + 5-Methyltetrahydrofolate <=> NADH + H+ + 5-10-Methylenetetrahydrofolate  (cytosol)
   Genes: (peg.1443) or (peg.693) or (peg.770)

2. 5-methyltetrahydrofolate:NADP+ oxidoreductase (rxn00910), EC 1.5.1.20
   NADP + 5-Methyltetrahydrofolate <=> NADPH + H+ + 5-10-Methylenetetrahydrofolate  (cytosol)
   Genes: (peg.1443) or (peg.693) or (peg.770)

3. S-Adenosyl-L-homocysteine hydrolase (rxn00141), EC 3.3.1.1
   H2O + S-Adenosyl-homocysteine <=> Homocysteine + Adenosine  (cytosol)
   Genes: (peg.1761) or (peg.210)

4. 5-Methyltetrahydropteroyltri-L-glutamate:L-homocysteine (rxn03052), EC 2.1.1.14
   Homocysteine + 5-Methyltetrahydropteroyltri-L-glutamate <=> L-Methionine + Tetrahydropteroyltri-L-glutamate  (cytosol)
   Genes: peg.768 and peg.769

5. ATP:L-methione S-adenosyltransferase (rxn00126), EC 2.5.1.6
   H2O + ATP + L-Methionine => Phosphate + PPi + S-Adenosyl-L-methionine  (cytosol)
   Genes: peg.1354

6. L-Homoserine:NADP+ oxidoreductase (rxn01302), EC 1.1.1.3
   NADP + L-Homoserine <=> NADPH + H+ + L-Aspartate4-semialdehyde  (cytosol)
   Genes: peg.1001

7. O3-Acetyl-L-serine acetate-lyase (adding hydrogen sulfide) (rxn00649), EC 2.5.1.65
   H2S + O-Acetyl-L-serine => Acetate + H+ + L-Cysteine  (cytosol)
   Genes: (peg.2794) or (peg.427) or (peg.691)

8. cysteine synthase (Thiosulfate) (rxn05733), EC 4.2.99.8
   H2S2O3 + O-Acetyl-L-serine + trdrd <=> Acetate + Sulfite + L-Cysteine + trdox  (cytosol)
   Genes: (peg.2794) or (peg.427) or (peg.691)

9. ATP:L-homoserine O-phosphotransferase (rxn01300), EC 2.7.1.39
   ATP + L-Homoserine <=> ADP + O-Phospho-L-homoserine  (cytosol)
   Genes: peg.2732

10. Acetyl-CoA:L-homoserine O-acetyltransferase (rxn01303), EC 2.3.1.31
   Acetyl-CoA + L-Homoserine => CoA + O-Acetyl-L-homoserine  (cytosol)
   Genes: peg.999

Genes: peg.1443, peg.693, peg.770, peg.1761, peg.210, peg.768, peg.769, peg.1001, peg.2794, peg.427, peg.691, peg.2732, peg.999, peg.1354